2,4,6-trinitrophenol and 2,4-dinitrophenol degradation in an organism or community that the file does not name
Subsystem of metaCycRxns (SysBioChalmers/RAVEN), a genome-scale metabolic model of an organism or community that the file does not name. It holds 7 reactions.

1. RXN-16305
   2,4,6-TNP + Reduced-Factor-F420 -> 2,4,6-trinitrophenol hydride-Meisenheimer complex + Oxidized-Factor-F420 + H+

2. RXN-16310
   2,4,6-trinitrophenol hydride-Meisenheimer complex + Reduced-Factor-F420 -> 2,4,6-trinitrophenol dihydride-Meisenheimer complex, aci-nitro form + Oxidized-Factor-F420

3. RXN-16311
   2,4,6-trinitrophenol dihydride-Meisenheimer complex, aci-nitro form <-> 2,4,6-trinitrophenol dihydride-Meisenheimer complex, nitro form

4. RXN-16306
   2,4,6-trinitrophenol dihydride-Meisenheimer complex, aci-nitro form -> 2,4-dinitrophenol hydride sigma-complex + Nitrite + H+
   Evidence: PMID 11882715

5. RXN-16308
   2,4-dinitrophenol hydride sigma-complex + 2 H+ + Reduced-Factor-F420 -> 2,4-dinitrocyclohexan-1-one + Oxidized-Factor-F420
   Evidence: PMID 10103224

6. RXN-16309
   2,4-dinitrocyclohexan-1-one + H2O -> 4,6-dinitrohexanoate + H+

7. RXN-16304
   2,4-Dinitrophenol + NADPH -> 2,4-dinitrophenol hydride sigma-complex + NADP